Degradation of flavonoids - Rhizobium etli CIAT 652
KEGG pathway rec00946
Organism: Rhizobium etli CIAT 652 (Prokaryotes > Bacteria > Alphaproteobacteria > Rhizobium)
The steps and any description are KEGG's general ones. This genome's genes are matched to them by orthology.
Class: Metabolism > Biosynthesis of other secondary metabolites

Reactions:
* Daidzin => Daidzein. Daidzin + H2O <=> Daidzein + beta-D-Glucose (R13051, EC 3.2.1.21). Catalysed by beta-glucosidase: bglSc (RHECIAT_PC0000698), bglSb (RHECIAT_PB0000060); beta-glucosidase: bglSch (RHECIAT_CH0003911).
* Genistin => Genistein. Genistin + H2O <=> Genistein + beta-D-Glucose (R13052, EC 3.2.1.21). Catalysed by beta-glucosidase: bglSc, bglSb; beta-glucosidase: bglSch.
* Isoquercitrin => Quercetin. Isoquercitrin + H2O <=> Quercetin + beta-D-Glucose (R13065, EC 3.2.1.21). Catalysed by beta-glucosidase: bglSc, bglSb; beta-glucosidase: bglSch.
* Naringenin 7-O-beta-D-glucoside => Naringenin. Naringenin 7-O-beta-D-glucoside + H2O <=> Naringenin + beta-D-Glucose (R13081, EC 3.2.1.21). Catalysed by beta-glucosidase: bglSc, bglSb; beta-glucosidase: bglSch.
